Pathway: Microbial metabolism in diverse environments - Pseudomonas oryzihabitans PRS08-11306 (part 2 of 3)
KEGG pathway ppsl01120
Organism: Pseudomonas oryzihabitans PRS08-11306 (Prokaryotes > Bacteria > other Gammaproteobacteria > Pseudomonas)
Genes are placed on KEGG's reference pathway by orthology. The organism may not use every step.

[Further reactions]
3-Oxoadipyl-CoA <=> Succinyl-CoA. Succinyl-CoA + Acetyl-CoA <=> CoA + 3-Oxoadipyl-CoA (R00829, EC 2.3.1.16, 2.3.1.174). Catalysed by acetyl-CoA acyltransferase: fadA; 3-oxoadipyl-CoA thiolase: BJP27_11185.
Acetate <=> Acetyl-CoA. ATP + Acetate + CoA <=> AMP + Diphosphate + Acetyl-CoA (R00235, EC 6.2.1.1). Catalysed by acetyl-CoA synthetase: BJP27_00330, BJP27_16300, BJP27_20415, BJP27_22260.
10-Formyltetrahydrofolate <=> 5,10-Methenyltetrahydrofolate. 5,10-Methenyltetrahydrofolate + H2O <=> 10-Formyltetrahydrofolate + H+ (R01655, EC 3.5.4.9). Catalysed by methylenetetrahydrofolate dehydrogenase (NADP+) / methenyltetrahydrofolate cyclohydrolase: BJP27_00170.
5,10-Methenyltetrahydrofolate <=> 5,10-Methylenetetrahydrofolate. 5,10-Methylenetetrahydrofolate + NADP+ <=> 5,10-Methenyltetrahydrofolate + NADPH (R01220, EC 1.5.1.5). Catalysed by methylenetetrahydrofolate dehydrogenase (NADP+) / methenyltetrahydrofolate cyclohydrolase: BJP27_00170.
5,10-Methylenetetrahydrofolate <=> 5-Methyltetrahydrofolate. 5-Methyltetrahydrofolate + NAD+ <=> 5,10-Methylenetetrahydrofolate + NADH + H+ (R07168, EC 1.5.1.54). Catalysed by methylenetetrahydrofolate reductase (NADH): BJP27_17270.
5-Aminopentanal <=> 5-Aminopentanoate. 5-Aminopentanal + NAD+ + H2O <=> 5-Aminopentanoate + NADH + H+ (R12215, EC 1.2.1.19). Catalysed by aminobutyraldehyde dehydrogenase: BJP27_03820.
Nicotinate <=> 6-Hydroxynicotinate. Nicotinate + H2O + 2 Ferricytochrome <=> 6-Hydroxynicotinate + 2 Ferrocytochrome + 2 H+ (R09473, EC 1.17.2.1). Catalysed by nicotinate dehydrogenase subunit A: BJP27_21875; nicotinate dehydrogenase subunit B: BJP27_21880.
D-Galactonate <=> 2-Dehydro-3-deoxy-D-galactonate. D-Galactonate <=> 2-Dehydro-3-deoxy-D-galactonate + H2O (R03033, EC 4.2.1.6). Catalysed by galactonate dehydratase: BJP27_13260.
L-Aspartate <=> 4-Phospho-L-aspartate. ATP + L-Aspartate <=> ADP + 4-Phospho-L-aspartate (R00480, EC 2.7.2.4). Catalysed by aspartate kinase: BJP27_22390.
4-Phospho-L-aspartate <=> L-Aspartate 4-semialdehyde. L-Aspartate 4-semialdehyde + Orthophosphate + NADP+ <=> 4-Phospho-L-aspartate + NADPH + H+ (R02291, EC 1.2.1.11). Catalysed by aspartate-semialdehyde dehydrogenase: BJP27_03665, BJP27_09215.
3-Oxopropanoate <=> Acetyl-CoA. 3-Oxopropanoate + CoA + NAD+ <=> Acetyl-CoA + CO2 + NADH + H+ (R00705, EC 1.2.1.18, 1.2.1.27). Catalysed by malonate-semialdehyde dehydrogenase (acetylating) / methylmalonate-semialdehyde dehydrogenase: BJP27_00325, BJP27_03865, BJP27_06550, BJP27_16910.
3-Oxopropanoate <=> Acetyl-CoA. 3-Oxopropanoate + CoA + NADP+ <=> Acetyl-CoA + CO2 + NADPH + H+ (R00706, EC 1.2.1.18). Catalysed by malonate-semialdehyde dehydrogenase (acetylating) / methylmalonate-semialdehyde dehydrogenase: BJP27_00325, BJP27_03865, BJP27_06550, BJP27_16910.
Oxaloacetate <=> Phosphoenolpyruvate. ATP + Oxaloacetate <=> ADP + Phosphoenolpyruvate + CO2 (R00341, EC 4.1.1.49). Catalysed by phosphoenolpyruvate carboxykinase (ATP): BJP27_12130.
(S)-Malate <=> Pyruvate + CO2. (S)-Malate + NADP+ <=> Pyruvate + CO2 + NADPH + H+ (R00216, EC 1.1.1.40). Catalysed by malate dehydrogenase (oxaloacetate-decarboxylating)(NADP+): BJP27_17500.
3-(Methylthio)propanoyl-CoA <=> 3-(Methylthio)acryloyl-CoA. 3-(Methylthio)propanoyl-CoA + Acceptor <=> 3-(Methylthio)acryloyl-CoA + Reduced acceptor (R11130, EC 1.3.99.41). Catalysed by 3-(methylsulfanyl)propanoyl-CoA dehydrogenase: BJP27_16015, BJP27_16020.
Benzaldehyde <=> Benzoate. Benzaldehyde + NAD+ + H2O <=> Benzoate + NADH + H+ (R01419, EC 1.2.1.28). Catalysed by benzaldehyde dehydrogenase (NAD): BJP27_22700.
Nitrite <=> Ammonia. Ammonia + 3 NAD+ + 2 H2O <=> Nitrite + 3 NADH + 3 H+ (R00787, EC 1.7.1.15). Catalysed by nitrite reductase (NADH) large subunit: BJP27_20515; nitrite reductase (NADH) small subunit: BJP27_20520.
Acetaldehyde <=> Acetate. Acetaldehyde + NAD+ + H2O <=> Acetate + NADH + H+ (R00710, EC 1.2.1.3). Catalysed by aldehyde dehydrogenase (NAD+): BJP27_01725, BJP27_04150, BJP27_11370.
Acetaldehyde <=> Acetate. Acetaldehyde + NADP+ + H2O <=> Acetate + NADPH + H+ (R00711, EC 1.2.1.-). Catalysed by aldehyde dehydrogenase: BJP27_11690.
Glycolate <=> Glyoxylate. Glycolate + NADP+ <=> Glyoxylate + NADPH + H+ (R00465, EC 1.1.1.79). Catalysed by glyoxylate/hydroxypyruvate/2-ketogluconate reductase: BJP27_18275; glyoxylate/hydroxypyruvate reductase: BJP27_01765, BJP27_20020.
Glycolate <=> Glyoxylate. Glycolate + Oxygen <=> Glyoxylate + Hydrogen peroxide (R00475, EC 1.1.3.15). Catalysed by glycolate dehydrogenase FAD-linked subunit: BJP27_15195; glycolate dehydrogenase FAD-binding subunit: BJP27_15200; glycolate dehydrogenase iron-sulfur subunit: BJP27_15205.
Glycolate <=> Glyoxylate. Glycolate + Acceptor <=> Glyoxylate + Reduced acceptor (R00476, EC 1.1.99.14). Catalysed by glycolate dehydrogenase FAD-linked subunit: BJP27_15195; glycolate dehydrogenase FAD-binding subunit: BJP27_15200; glycolate dehydrogenase iron-sulfur subunit: BJP27_15205.
Glycolate <=> Glyoxylate. Glycolate + NAD+ <=> Glyoxylate + NADH + H+ (R00717, EC 1.1.1.29). Catalysed by glycerate dehydrogenase: BJP27_17925.
Succinate <=> Succinyl-CoA. Succinyl-CoA + Acetate <=> Acetyl-CoA + Succinate (R10343, EC 2.8.3.18). Catalysed by succinyl-CoA:acetate CoA-transferase: BJP27_11015.
(S)-Malate <=> Glyoxylate. (S)-Malate + CoA <=> Acetyl-CoA + H2O + Glyoxylate (R00472, EC 2.3.3.9). Catalysed by malate synthase: BJP27_15215.
Pyruvate <=> Phosphoenolpyruvate. ATP + Pyruvate <=> ADP + Phosphoenolpyruvate (R00200, EC 2.7.1.40). Catalysed by pyruvate kinase: BJP27_08790.
Phosphonoacetaldehyde <=> Acetaldehyde. Phosphonoacetaldehyde + H2O <=> Acetaldehyde + Orthophosphate (R00747, EC 3.11.1.1). Catalysed by phosphonoacetaldehyde hydrolase: BJP27_01575.
Pyruvate <=> Acetyl-CoA. Pyruvate + CoA + NAD+ <=> Acetyl-CoA + CO2 + NADH + H+ (R00209, EC 1.2.1.104). Catalysed by pyruvate dehydrogenase E1 component: BJP27_18905; dihydrolipoyl dehydrogenase: BJP27_00265, BJP27_10185, BJP27_21790; pyruvate dehydrogenase E2 component (dihydrolipoyllysine-residue acetyltransferase): BJP27_03305, BJP27_18900.
Pyruvate + Succinate semialdehyde <=> 2,4-Dihydroxyhept-2-enedioate. Succinate semialdehyde + Pyruvate <=> 2,4-Dihydroxyhept-2-enedioate (R01647, EC 4.1.2.52). Catalysed by 4-hydroxy-2-oxoheptanedioate aldolase: BJP27_03150.
Succinate semialdehyde <=> Succinate. Succinate semialdehyde + NAD+ + H2O <=> Succinate + NADH + H+ (R00713, EC 1.2.1.16). Catalysed by succinate-semialdehyde dehydrogenase / glutarate-semialdehyde dehydrogenase: gabD, BJP27_05670, BJP27_09920.
Succinate semialdehyde <=> Succinate. Succinate semialdehyde + NADP+ + H2O <=> Succinate + NADPH + H+ (R00714, EC 1.2.1.16, 1.2.1.79). Catalysed by succinate-semialdehyde dehydrogenase / glutarate-semialdehyde dehydrogenase: gabD, BJP27_05670, BJP27_09920.
(S)-3-Hydroxybutanoyl-CoA <=> Acetoacetyl-CoA. (S)-3-Hydroxybutanoyl-CoA + NADP+ <=> Acetoacetyl-CoA + NADPH + H+ (R01976, EC 1.1.1.157). Catalysed by 3-hydroxybutyryl-CoA dehydrogenase: BJP27_22870.
4-Methylcatechol <=> 3-Methyl-cis,cis-hexadienedioate. 4-Methylcatechol + Oxygen <=> 3-Methyl-cis,cis-hexadienedioate (R05299, EC 1.13.11.1). Catalysed by catechol 1,2-dioxygenase: BJP27_02360.
3-Methyl-cis,cis-hexadienedioate <=> 3-Methylmuconolactone (R09229, EC 5.5.1.1). Catalysed by muconate cycloisomerase: BJP27_02370.
L-Glutamate <=> L-Glutamine. 2 L-Glutamate + NADP+ <=> L-Glutamine + 2-Oxoglutarate + NADPH + H+ (R00114, EC 1.4.1.13). Catalysed by glutamate synthase (NADPH) large chain: BJP27_17550; glutamate synthase (NADPH) small chain: BJP27_17555.
L-Glutamate <=> 2-Oxoglutarate. L-Glutamate + NAD+ + H2O <=> 2-Oxoglutarate + Ammonia + NADH + H+ (R00243, EC 1.4.1.2). Catalysed by glutamate dehydrogenase: BJP27_21555.
2-Oxoglutarate <=> Succinyl-CoA. 2-Oxoglutarate + CoA + NAD+ <=> Succinyl-CoA + CO2 + NADH + H+ (R08549, EC 1.2.1.105). Catalysed by 2-oxoglutarate dehydrogenase E1 component: BJP27_21780; dihydrolipoyl dehydrogenase: BJP27_00265, BJP27_10185, BJP27_21790; 2-oxoglutarate dehydrogenase E2 component (dihydrolipoamide succinyltransferase): BJP27_21785.
4-Aminobutanoate <=> Succinate semialdehyde. 4-Aminobutanoate + 2-Oxoglutarate <=> Succinate semialdehyde + L-Glutamate (R01648, EC 2.6.1.19). Catalysed by 4-aminobutyrate aminotransferase / (S)-3-amino-2-methylpropionate transaminase / 5-aminovalerate transaminase: BJP27_01860; 5-aminovalerate/4-aminobutyrate aminotransferase: BJP27_09915.
4-Aminobutanoate <=> Succinate semialdehyde. 4-Aminobutanoate + Pyruvate <=> Succinate semialdehyde + L-Alanine (R10178, EC 2.6.1.96). Catalysed by 4-aminobutyrate---pyruvate transaminase: BJP27_05640.
L-Glutamate <=> L-Glutamyl-tRNA(Glu). tRNA(Glu) + L-Glutamate + ATP <=> L-Glutamyl-tRNA(Glu) + Diphosphate + AMP (R05578, EC 6.1.1.17). Catalysed by glutamyl-tRNA synthetase: BJP27_06505.
L-Glutamyl-tRNA(Glu) <=> (S)-4-Amino-5-oxopentanoate. L-Glutamyl-tRNA(Glu) + NADPH + H+ <=> (S)-4-Amino-5-oxopentanoate + tRNA(Glu) + NADP+ (R04109, EC 1.2.1.70). Catalysed by glutamyl-tRNA reductase: BJP27_17180.
(S)-4-Amino-5-oxopentanoate <=> 5-Aminolevulinate. 5-Aminolevulinate <=> (S)-4-Amino-5-oxopentanoate (R02272, EC 5.4.3.8). Catalysed by glutamate-1-semialdehyde 2,1-aminomutase: BJP27_01550, BJP27_04135, BJP27_15000, BJP27_20095.
5-Aminolevulinate <=> Porphobilinogen. 2 5-Aminolevulinate <=> Porphobilinogen + 2 H2O (R00036, EC 4.2.1.24). Catalysed by porphobilinogen synthase: BJP27_15790.
Porphobilinogen <=> Hydroxymethylbilane. 4 Porphobilinogen + H2O <=> Hydroxymethylbilane + 4 Ammonia (R00084, EC 2.5.1.61). Catalysed by hydroxymethylbilane synthase: BJP27_15720.
Hydroxymethylbilane <=> Uroporphyrinogen III. Hydroxymethylbilane <=> Uroporphyrinogen III + H2O (R03165, EC 4.2.1.75). Catalysed by uroporphyrinogen-III synthase: BJP27_15725.
Uroporphyrinogen III <=> Precorrin 2. 2 S-Adenosyl-L-methionine + Uroporphyrinogen III <=> 2 S-Adenosyl-L-homocysteine + Precorrin 2 (R03194, EC 2.1.1.107). Catalysed by uroporphyrin-III C-methyltransferase / precorrin-2 dehydrogenase / sirohydrochlorin ferrochelatase: BJP27_00875; uroporphyrin-III C-methyltransferase: BJP27_04480; uroporphyrin-III C-methyltransferase: BJP27_15730.
Precorrin 2 <=> Sirohydrochlorin. Precorrin 2 + NAD+ <=> Sirohydrochlorin + NADH + H+ (R03947, EC 1.3.1.76). Catalysed by uroporphyrin-III C-methyltransferase / precorrin-2 dehydrogenase / sirohydrochlorin ferrochelatase: BJP27_00875.
Isocitrate <=> Glyoxylate. Isocitrate <=> Succinate + Glyoxylate (R00479, EC 4.1.3.1). Catalysed by isocitrate/methylisocitrate lyase: BJP27_07160.
3-Phospho-D-glycerate <=> 3-Phosphonooxypyruvate. 3-Phospho-D-glycerate + NAD+ <=> 3-Phosphonooxypyruvate + NADH + H+ (R01513, EC 1.1.1.95). Catalysed by D-3-phosphoglycerate dehydrogenase / 2-oxoglutarate reductase: BJP27_07810, BJP27_10985, BJP27_22675.
D-Ribose 5-phosphate <=> 5-Phospho-alpha-D-ribose 1-diphosphate. ATP + D-Ribose 5-phosphate <=> AMP + 5-Phospho-alpha-D-ribose 1-diphosphate (R01049, EC 2.7.6.1). Catalysed by ribose-phosphate pyrophosphokinase: BJP27_17155.
N6-Hydroxy-L-lysine <=> N6-Acetyl-N6-hydroxy-L-lysine. Acetyl-CoA + N6-Hydroxy-L-lysine <=> CoA + N6-Acetyl-N6-hydroxy-L-lysine (R03168, EC 2.3.1.102). Catalysed by acetyl CoA:N6-hydroxylysine acetyl transferase: BJP27_05350.
L-Serine <=> O-Acetyl-L-serine. L-Serine + Acetyl-CoA <=> O-Acetyl-L-serine + CoA (R00586, EC 2.3.1.30). Catalysed by serine O-acetyltransferase: BJP27_01200, BJP27_04700, BJP27_18995, BJP27_23030.
Hydrogen sulfide + O-Acetyl-L-serine <=> Acetate + L-Cysteine. O-Acetyl-L-serine + Hydrogen sulfide <=> L-Cysteine + Acetate (R00897, EC 2.5.1.47). Catalysed by cysteine synthase: BJP27_00375.
L-Serine <=> 5,10-Methylenetetrahydromethanopterin. L-Serine + 5,6,7,8-Tetrahydromethanopterin <=> 5,10-Methylenetetrahydromethanopterin + Glycine + H2O (R09099, EC 2.1.2.1). Catalysed by glycine hydroxymethyltransferase: glyA.
2-Phospho-D-glycerate <=> 3-Phospho-D-glycerate (R01518, EC 5.4.2.11). Catalysed by 2,3-bisphosphoglycerate-dependent phosphoglycerate mutase: gpmA (BJP27_15345).
6-Phospho-D-gluconate <=> 6-Phospho-2-dehydro-D-gluconate. 6-Phospho-D-gluconate + NAD+ <=> 6-Phospho-2-dehydro-D-gluconate + NADH + H+ (R02032, EC 1.1.1.43). Catalysed by phosphogluconate 2-dehydrogenase: BJP27_21050.
6-Phospho-D-gluconate <=> 6-Phospho-2-dehydro-D-gluconate. 6-Phospho-D-gluconate + NADP+ <=> 6-Phospho-2-dehydro-D-gluconate + NADPH + H+ (R02034, EC 1.1.1.43). Catalysed by phosphogluconate 2-dehydrogenase: BJP27_21050.
alpha-D-Glucose 6-phosphate <=> beta-D-Fructose 6-phosphate (R02740, EC 5.3.1.9). Catalysed by glucose-6-phosphate isomerase: BJP27_16305; transaldolase / glucose-6-phosphate isomerase: BJP27_06595.
Toluate <=> cis-1,2-Dihydroxy-4-methylcyclohexa-3,5-diene-1-carboxylate. Toluate + Oxygen + NADPH + H+ <=> cis-1,2-Dihydroxy-4-methylcyclohexa-3,5-diene-1-carboxylate + NADP+ (R05291, EC 1.14.12.-). Catalysed by benzoate/toluate 1,2-dioxygenase subunit alpha: BJP27_02350; benzoate/toluate 1,2-dioxygenase subunit beta: BJP27_02345; benzoate/toluate 1,2-dioxygenase reductase component: BJP27_02340.
cis-1,2-Dihydroxy-4-methylcyclohexa-3,5-diene-1-carboxylate <=> 4-Methylcatechol. cis-1,2-Dihydroxy-4-methylcyclohexa-3,5-diene-1-carboxylate + NADP+ <=> 4-Methylcatechol + CO2 + NADPH + H+ (R05293, EC 1.3.1.67). Catalysed by dihydroxycyclohexadiene carboxylate dehydrogenase: benD.
Benzene-1,2,4-triol <=> 2-Maleylacetate. Benzene-1,2,4-triol + Oxygen <=> 2-Maleylacetate (R03891, EC 1.13.11.37). Catalysed by hydroxyquinol 1,2-dioxygenase: BJP27_05915.
Benzene-1,2,4-triol <=> 3-Hydroxy-cis,cis-muconate. Benzene-1,2,4-triol + Oxygen <=> 3-Hydroxy-cis,cis-muconate (R04061, EC 1.13.11.37). Catalysed by hydroxyquinol 1,2-dioxygenase: BJP27_05915.
4-Hydroxybenzoate <=> Phenol. 4-Hydroxybenzoate <=> Phenol + CO2 (R01238, EC 4.1.1.61). Catalysed by flavin prenyltransferase: BJP27_11665.
3,4-Dihydroxybenzoate <=> 3-Carboxy-cis,cis-muconate. 3,4-Dihydroxybenzoate + Oxygen <=> 3-Carboxy-cis,cis-muconate (R01631, EC 1.13.11.3). Catalysed by protocatechuate 3,4-dioxygenase, alpha subunit: BJP27_16745; protocatechuate 3,4-dioxygenase, beta subunit: BJP27_16740.
Formate <=> CO2. Formate + NAD+ <=> H+ + CO2 + NADH (R00519, EC 1.17.1.9). Catalysed by formate dehydrogenase major subunit: BJP27_04020, BJP27_08380, BJP27_08385, BJP27_10570, BJP27_10575; formate dehydrogenase iron-sulfur subunit: BJP27_08375, BJP27_10565; formate dehydrogenase subunit gamma: BJP27_08370, BJP27_10560.
4-Hydroxybenzoate <=> 3,4-Dihydroxybenzoate. 4-Hydroxybenzoate + Oxygen + NADPH + H+ <=> 3,4-Dihydroxybenzoate + NADP+ + H2O (R01298, EC 1.14.13.2). Catalysed by p-hydroxybenzoate 3-monooxygenase: BJP27_02265.
4-Hydroxybenzoate <=> 4-Hydroxybenzoyl-CoA. 4-Hydroxybenzoyl-CoA + H2O <=> 4-Hydroxybenzoate + CoA (R01301, EC 3.1.2.23). Catalysed by 4-hydroxybenzoyl-CoA thioesterase: BJP27_06160.
Benzoate <=> (1R,6S)-1,6-Dihydroxycyclohexa-2,4-diene-1-carboxylate. Benzoate + NADPH + H+ + Oxygen <=> (1R,6S)-1,6-Dihydroxycyclohexa-2,4-diene-1-carboxylate + NADP+ (R05622, EC 1.14.12.10). Catalysed by benzoate/toluate 1,2-dioxygenase subunit alpha: BJP27_02350; benzoate/toluate 1,2-dioxygenase subunit beta: BJP27_02345; benzoate/toluate 1,2-dioxygenase reductase component: BJP27_02340.
Formaldehyde <=> Formate. Formaldehyde + NAD+ + H2O <=> Formate + NADH + H+ (R00604, EC 1.2.1.46). Catalysed by glutathione-independent formaldehyde dehydrogenase: BJP27_01230, BJP27_13210.
S-(Hydroxymethyl)glutathione <=> S-Formylglutathione. S-(Hydroxymethyl)glutathione + NAD+ <=> S-Formylglutathione + NADH + H+ (R06983, EC 1.1.1.284). Catalysed by S-(hydroxymethyl)glutathione dehydrogenase / alcohol dehydrogenase: BJP27_20990.
S-Formylglutathione <=> Formate. S-Formylglutathione + H2O <=> Formate + Glutathione (R00527, EC 3.1.2.12). Catalysed by S-formylglutathione hydrolase: BJP27_20995.
3-Hydroxybenzaldehyde <=> 3-Hydroxybenzoate. 3-Hydroxybenzaldehyde + NAD+ + H2O <=> 3-Hydroxybenzoate + NADH + H+ (R07667, EC 1.2.1.28). Catalysed by benzaldehyde dehydrogenase (NAD): BJP27_22700.
4-Hydroxybenzaldehyde <=> 4-Hydroxybenzoate. 4-Hydroxybenzaldehyde + NAD+ + H2O <=> 4-Hydroxybenzoate + NADH + H+ (R01293, EC 1.2.1.28). Catalysed by benzaldehyde dehydrogenase (NAD): BJP27_22700.
Salicylate <=> Catechol. Salicylate + Oxygen + NADH + H+ <=> Catechol + CO2 + NAD+ + H2O (R00818, EC 1.14.13.1). Catalysed by salicylate hydroxylase: BJP27_11255.
D-Gluconic acid <=> 6-Phospho-D-gluconate. ATP + D-Gluconic acid <=> ADP + 6-Phospho-D-gluconate (R01737, EC 2.7.1.12). Catalysed by gluconokinase: BJP27_09805, BJP27_21375.
D-Gluconic acid <=> 2-Keto-D-gluconic acid. D-Gluconic acid + NADP+ <=> 2-Keto-D-gluconic acid + NADPH + H+ (R01739, EC 1.1.1.215). Catalysed by glyoxylate/hydroxypyruvate/2-ketogluconate reductase: BJP27_18275.
2-Keto-D-gluconic acid <=> 6-Phospho-2-dehydro-D-gluconate. ATP + 2-Keto-D-gluconic acid <=> ADP + 6-Phospho-2-dehydro-D-gluconate (R02658, EC 2.7.1.13). Catalysed by dehydrogluconokinase: BJP27_21060.
D-Gluconic acid <=> 2-Keto-D-gluconic acid. D-Gluconic acid + FAD <=> 2-Keto-D-gluconic acid + FADH2 (R01741, EC 1.1.99.3). Catalysed by gluconate 2-dehydrogenase alpha chain: BJP27_15390; gluconate 2-dehydrogenase gamma chain: BJP27_15395, BJP27_22985.
L-Aspartate 4-semialdehyde <=> (2S,4S)-4-Hydroxy-2,3,4,5-tetrahydrodipicolinate. L-Aspartate 4-semialdehyde + Pyruvate <=> (2S,4S)-4-Hydroxy-2,3,4,5-tetrahydrodipicolinate + H2O (R10147, EC 4.3.3.7). Catalysed by 4-hydroxy-tetrahydrodipicolinate synthase: BJP27_23355.
3-Hydroxypimeloyl-CoA <=> 3-Oxopimeloyl-CoA. 3-Hydroxypimeloyl-CoA + NAD+ <=> 3-Oxopimeloyl-CoA + NADH + H+ (R05305, EC 1.1.1.35). Catalysed by 3-hydroxyacyl-CoA dehydrogenase / enoyl-CoA hydratase / 3-hydroxybutyryl-CoA epimerase / enoyl-CoA isomerase: BJP27_08295.
3-Oxopimeloyl-CoA <=> Glutaryl-CoA. 3-Oxopimeloyl-CoA + CoA <=> Glutaryl-CoA + Acetyl-CoA (R05586, EC 2.3.1.16). Catalysed by acetyl-CoA acyltransferase: fadA.
Xanthine <=> Urate. Xanthine + NAD+ + H2O <=> Urate + NADH + H+ (R02103, EC 1.17.1.4). Catalysed by xanthine dehydrogenase YagR molybdenum-binding subunit: BJP27_21450, BJP27_21475; xanthine dehydrogenase YagS FAD-binding subunit: BJP27_21455, BJP27_21470; xanthine dehydrogenase small subunit: BJP27_04205; xanthine dehydrogenase large subunit: BJP27_04210; xanthine dehydrogenase YagT iron-sulfur-binding subunit: BJP27_21460, BJP27_21465.
5-Hydroxyisourate <=> 5-Hydroxy-2-oxo-4-ureido-2,5-dihydro-1H-imidazole-5-carboxylate. 5-Hydroxyisourate + H2O <=> 5-Hydroxy-2-oxo-4-ureido-2,5-dihydro-1H-imidazole-5-carboxylate (R06601, EC 3.5.2.17). Catalysed by 5-hydroxyisourate hydrolase: BJP27_04250, BJP27_22125.
(S)-Allantoin <=> Allantoate. (S)-Allantoin + H2O <=> Allantoate (R02425, EC 3.5.2.5). Catalysed by allantoinase: BJP27_04255.
Allantoate <=> (S)-Ureidoglycolate + Urea. Allantoate + H2O <=> (S)-Ureidoglycolate + Urea (R02422, EC 3.5.3.4). Catalysed by allantoicase: BJP27_04265.
Urea <=> HCO3- + Ammonia. Urea + 2 H2O <=> HCO3- + 2 Ammonia (R13420, EC 3.5.1.5). Catalysed by urease subunit alpha: BJP27_10410; urease subunit beta: BJP27_10405; urease subunit gamma: BJP27_10395.
Ammonia <=> L-Glutamine. ATP + L-Glutamate + Ammonia <=> ADP + Orthophosphate + L-Glutamine (R00253, EC 6.3.1.2). Catalysed by glutamine synthetase: BJP27_01555, BJP27_09845, BJP27_09855, BJP27_12455.
(S)-Allantoin <=> (R)(-)-Allantoin (R03925, EC 5.1.99.3). Catalysed by allantoin racemase: BJP27_03030.
Urate <=> 5-Hydroxyisourate. Urate + NADH + H+ + Oxygen <=> 5-Hydroxyisourate + NAD+ + H2O (R09514, EC 1.14.13.113). Catalysed by FAD-dependent urate hydroxylase: BJP27_22770.
Acrylic acid <=> Propenoyl-CoA. Acetyl-CoA + Acrylic acid <=> Acetate + Propenoyl-CoA (R05509, EC 2.8.3.12). Catalysed by glutaconate CoA-transferase, subunit A: BJP27_11195; glutaconate CoA-transferase, subunit B: BJP27_11190.
Acrylic acid <=> Acrylamide. Acrylic acid + Ammonia <=> Acrylamide + H2O (R05551, EC 3.5.1.4). Catalysed by amidase: BJP27_01930, amiE (BJP27_01975), BJP27_02145, BJP27_03810, BJP27_22300.
Acrylamide <=> Acrylonitrile. Acrylamide <=> Acrylonitrile + H2O (R05379, EC 4.2.1.84). Catalysed by nitrile hydratase subunit alpha: BJP27_22295; nitrile hydratase subunit beta: BJP27_22290.
3'-Phosphoadenylyl sulfate <=> Adenylyl sulfate. 3'-Phosphoadenylyl sulfate + H2O <=> Adenylyl sulfate + Orthophosphate (R00508, EC 3.1.3.7). Catalysed by 3'(2'), 5'-bisphosphate nucleotidase: BJP27_15910.
O-Succinyl-L-homoserine + Hydrogen sulfide <=> L-Homocysteine + Succinate (R01288, EC 2.5.1.-). Catalysed by O-succinylhomoserine sulfhydrylase: BJP27_03615.
Thiosulfate <=> Sulfite. Thiosulfate + Cyanide ion <=> Sulfite + Thiocyanate (R01931, EC 2.8.1.1). Catalysed by thiosulfate/3-mercaptopyruvate sulfurtransferase: BJP27_01195, BJP27_11590; thiosulfate sulfurtransferase: BJP27_16140.
D-Glucose 1-phosphate <=> UDP-glucose. UTP + D-Glucose 1-phosphate <=> Diphosphate + UDP-glucose (R00289, EC 2.7.7.9). Catalysed by UTP--glucose-1-phosphate uridylyltransferase: BJP27_01265.
UDP-glucose <=> UDP-glucuronate. UDP-glucose + H2O + 2 NAD+ <=> UDP-glucuronate + 2 NADH + 2 H+ (R00286, EC 1.1.1.22). Catalysed by UDPglucose 6-dehydrogenase: BJP27_15110.
O-Phospho-L-serine <=> L-Serine. O-Phospho-L-serine + H2O <=> L-Serine + Orthophosphate (R00582, EC 3.1.3.3). Catalysed by phosphoserine phosphatase: BJP27_11610.
(R)-Lactate <=> Pyruvate. (R)-Lactate + NAD+ <=> Pyruvate + NADH + H+ (R00704, EC 1.1.1.28). Catalysed by D-lactate dehydrogenase (quinone): BJP27_20255.
Ethanol <=> Acetaldehyde. Ethanol + NADP+ <=> Acetaldehyde + NADPH + H+ (R00746, EC 1.1.1.2). Catalysed by alcohol dehydrogenase (NADP+): BJP27_07830.
Ethanol <=> Acetaldehyde. Ethanol + NAD+ <=> Acetaldehyde + NADH + H+ (R00754, EC 1.1.1.1). Catalysed by alcohol dehydrogenase: BJP27_10270; S-(hydroxymethyl)glutathione dehydrogenase / alcohol dehydrogenase: BJP27_20990; alcohol dehydrogenase, propanol-preferring: BJP27_11695.
D-Fructose 1-phosphate <=> Glycerone phosphate. D-Fructose 1-phosphate <=> Glycerone phosphate + D-Glyceraldehyde (R02568, EC 4.1.2.13). Catalysed by fructose-bisphosphate aldolase, class II: BJP27_12300.
alpha-D-Glucose <=> beta-D-Glucose (R01602, EC 5.1.3.3). Catalysed by aldose 1-epimerase: BJP27_07245.
beta-D-Glucose <=> D-Glucono-1,5-lactone. beta-D-Glucose + NAD+ <=> D-Glucono-1,5-lactone + NADH + H+ (R01520, EC 1.1.1.47). Catalysed by glucose 1-dehydrogenase: BJP27_19450.
D-Glucono-1,5-lactone <=> D-Gluconic acid. D-Glucono-1,5-lactone + H2O <=> D-Gluconic acid (R01519, EC 3.1.1.17). Catalysed by gluconolactonase: BJP27_01070, BJP27_13250, BJP27_22660.
beta-D-Glucose <=> D-Glucono-1,5-lactone. beta-D-Glucose + NADP+ <=> D-Glucono-1,5-lactone + NADPH + H+ (R01521, EC 1.1.1.47). Catalysed by glucose 1-dehydrogenase: BJP27_19450.
beta-D-Glucose <=> beta-D-Glucose 6-phosphate. ATP + beta-D-Glucose <=> ADP + beta-D-Glucose 6-phosphate (R01600, EC 2.7.1.2). Catalysed by glucokinase: BJP27_03745.
alpha-D-Glucose <=> alpha-D-Glucose 6-phosphate. ATP + alpha-D-Glucose <=> ADP + alpha-D-Glucose 6-phosphate (R01786, EC 2.7.1.2). Catalysed by glucokinase: BJP27_03745.
D-Glucose 1-phosphate <=> alpha-D-Glucose 6-phosphate (R00959, EC 5.4.2.2). Catalysed by phosphoglucomutase: BJP27_19985; phosphomannomutase / phosphoglucomutase: BJP27_14690.
Butanoyl-CoA <=> Crotonoyl-CoA. Butanoyl-CoA + FAD <=> FADH2 + Crotonoyl-CoA (R01175, EC 1.3.8.1). Catalysed by butyryl-CoA dehydrogenase: BJP27_22265.
myo-Inositol <=> 2,4,6/3,5-Pentahydroxycyclohexanone. myo-Inositol + NAD+ <=> 2,4,6/3,5-Pentahydroxycyclohexanone + NADH + H+ (R01183, EC 1.1.1.18). Catalysed by myo-inositol 2-dehydrogenase / D-chiro-inositol 1-dehydrogenase: BJP27_16920.
